A KEGG organism pathway
Organism: Shewanella sp. H8 (Prokaryotes > Bacteria > other Gammaproteobacteria > Shewanella)
Projected from a reference pathway through KEGG orthologs, so not all of it need apply to this organism.

[Reaction sequence 1]
Step 1: Acetyl-CoA + Oxaloacetate <=> Citrate. Citrate + CoA <=> Acetyl-CoA + H2O + Oxaloacetate (R00351, EC 2.3.3.1, 2.3.3.5). Catalysed by citrate synthase: ABIS04_11180; 2-methylcitrate synthase: prpC (ABIS04_10200).
Step 2: Citrate <=> cis-Aconitate. Citrate <=> cis-Aconitate + H2O (R01325, EC 4.2.1.3). Catalysed by aconitate hydratase 2 / 2-methylisocitrate dehydratase: acnB (ABIS04_18105); aconitate hydratase A / 2-methylisocitrate dehydratase: acnA (ABIS04_01010).
Step 3: cis-Aconitate <=> Isocitrate. Isocitrate <=> cis-Aconitate + H2O (R01900, EC 4.2.1.3). Catalysed by aconitate hydratase 2 / 2-methylisocitrate dehydratase: acnB; aconitate hydratase A / 2-methylisocitrate dehydratase: acnA.
Step 4: Isocitrate => Glyoxylate. Isocitrate <=> Succinate + Glyoxylate (R00479, EC 4.1.3.1). Catalysed by isocitrate/methylisocitrate lyase: ABIS04_03540, aceA (ABIS04_13670).
Step 5: Acetyl-CoA + Glyoxylate <=> (S)-Malate. (S)-Malate + CoA <=> Acetyl-CoA + H2O + Glyoxylate (R00472, EC 2.3.3.9). Catalysed by malate synthase: ABIS04_03550, aceB (ABIS04_13675).
Step 6: (S)-Malate <=> Oxaloacetate. (S)-Malate + NAD+ <=> Oxaloacetate + NADH + H+ (R00342, EC 1.1.1.37). Catalysed by malate dehydrogenase: mdh (ABIS04_03390).

[Reaction sequence 2 (genes listed for only part of it)]
Step 1: D-Ribulose 1,5-bisphosphate => 2-Phosphoglycolate + 3-Phospho-D-glycerate. Reaction R03140. No gene is listed for this step.
Step 2: 2-Phosphoglycolate => Glycolate. 2-Phosphoglycolate + H2O <=> Glycolate + Orthophosphate (R01334, EC 3.1.3.18). Catalysed by phosphoglycolate phosphatase: ABIS04_01730, ABIS04_11540.
Step 3: Glycolate + Oxygen <=> Glyoxylate + Hydrogen peroxide. Reaction R00475. No gene is listed for this step.
Step 4: Hydrogen peroxide => Oxygen. 2 Hydrogen peroxide <=> Oxygen + 2 H2O (R00009, EC 1.11.1.6). Catalysed by catalase: katB (ABIS04_02745).
Step 5: From the product of step 3: Glyoxylate + L-Glutamate => 2-Oxoglutarate + Glycine. Glycine + 2-Oxoglutarate <=> Glyoxylate + L-Glutamate (R00372, EC 2.6.1.44). Catalysed by alanine-glyoxylate transaminase / serine-glyoxylate transaminase / serine-pyruvate transaminase: ABIS04_01950.
Alternative to step 5: Glyoxylate => Glycine. L-Alanine + Glyoxylate <=> Pyruvate + Glycine (R00369, EC 2.6.1.44). Catalysed by alanine-glyoxylate transaminase / serine-glyoxylate transaminase / serine-pyruvate transaminase: ABIS04_01950.
Step 6: Glycine => L-Serine. 5,10-Methylenetetrahydrofolate + Glycine + H2O <=> Tetrahydrofolate + L-Serine (R00945, EC 2.1.2.1). Catalysed by glycine hydroxymethyltransferase: glyA (ABIS04_14050).
Step 7: L-Serine + Glyoxylate <=> Hydroxypyruvate + Glycine (R00588, EC 2.6.1.45). Catalysed by alanine-glyoxylate transaminase / serine-glyoxylate transaminase / serine-pyruvate transaminase: ABIS04_01950.
Step 8: Hydroxypyruvate => D-Glycerate. D-Glycerate + NAD+ <=> Hydroxypyruvate + NADH + H+ (R01388, EC 1.1.1.29). Catalysed by glycerate dehydrogenase: ABIS04_04180.
Step 9: D-Glycerate => 3-Phospho-D-glycerate. Reaction R01514. No gene is listed for this step.
Step 10: From the product of step 7: Glycine => Ammonia. Glycine + Tetrahydrofolate + NAD+ <=> 5,10-Methylenetetrahydrofolate + Ammonia + CO2 + NADH + H+ (R01221, EC 1.4.1.27). Catalysed by glycine cleavage system P protein (glycine dehydrogenase): gcvP (ABIS04_03480); dihydrolipoyl dehydrogenase: lpdA (ABIS04_18125); glycine cleavage system T protein (aminomethyltransferase): gcvT (ABIS04_03470); glycine cleavage system H protein: gcvH (ABIS04_03475).

[Further reactions]
Acetyl-CoA => Acetoacetyl-CoA. 2 Acetyl-CoA <=> CoA + Acetoacetyl-CoA (R00238, EC 2.3.1.9). Catalysed by acetyl-CoA C-acetyltransferase: ABIS04_12400.
Formate <=> CO2. Formate + NAD+ <=> H+ + CO2 + NADH (R00519, EC 1.17.1.9). Catalysed by formate dehydrogenase major subunit: ABIS04_00300, ABIS04_00345, fdhF (ABIS04_15130); formate dehydrogenase iron-sulfur subunit: fdh3B (ABIS04_00305), fdh3B (ABIS04_00350); formate dehydrogenase subunit gamma: ABIS04_00310, ABIS04_00355.
Glycolate <=> Glyoxylate. Glycolate + NAD+ <=> Glyoxylate + NADH + H+ (R00717, EC 1.1.1.29). Catalysed by glycerate dehydrogenase: ABIS04_04180.
L-Glutamate => L-Glutamine. ATP + L-Glutamate + Ammonia <=> ADP + Orthophosphate + L-Glutamine (R00253, EC 6.3.1.2). Catalysed by glutamine synthetase: glnA (ABIS04_01455), ABIS04_04460.
D-Glycerate => 2-Phospho-D-glycerate. D-Glycerate + ATP <=> 2-Phospho-D-glycerate + ADP (R08572, EC 2.7.1.165). Catalysed by glycerate 2-kinase: ABIS04_06360.
Acetate => Acetyl-CoA. ATP + Acetate + CoA <=> AMP + Diphosphate + Acetyl-CoA (R00235, EC 6.2.1.1). Catalysed by acetyl-CoA synthetase: acs (ABIS04_11640).
4-Hydroxy-2-oxoglutarate <=> Pyruvate + Glyoxylate (R00470, EC 4.1.3.42). Catalysed by 2-dehydro-3-deoxyphosphogluconate aldolase / (4S)-4-hydroxy-2-oxoglutarate aldolase: ABIS04_10010.
N-Formylderivatives => Formate. 10-Formyltetrahydrofolate + H2O <=> Formate + Tetrahydrofolate (R00944, EC 3.5.1.10). Catalysed by formyltetrahydrofolate deformylase: purU (ABIS04_12750).

[Other genes on the map]
ABIS04_11485

This pathway is Glyoxylate and dicarboxylate metabolism - Shewanella sp. H8.
KEGG pathway sheh00630
Class: Metabolism > Carbohydrate metabolism

[Modules complete in this genome]
Glyoxylate cycle (M00012)
Glycine cleavage system (M00621)
